Cardiolipin Biosynthesis CL(18:1(9Z)/18:1(9Z)/22:5(7Z,10Z,13Z,16Z,19Z)/18:0) (SMP0029079, PW029956)

Organism: Homo sapiens
Category: Metabolic

Summary:
Cardiolipin (CL) is an important component of the inner mitochondrial membrane where it constitutes about 20% of the total lipid composition. It is essential for the optimal function of numerous enzymes that are involved in mitochondrial energy metabolism. (Wikipedia) Cardiolipin biosynthesis occurs mainly in the mitochondria, but there also exists an alternative synthesis route for CDP-diacylglycerol that takes place in the endoplasmic reticulum. This second route may supplement this pathway. All membrane-localized enzymes are coloured dark green in the image. First, dihydroxyacetone phosphate (or glycerone phosphate) from glycolysis is used by the cytosolic enzyme glycerol-3-phosphate dehydrogenase [NAD(+)] to synthesize sn-glycerol 3-phosphate. Second, the mitochondrial outer membrane enzyme glycerol-3-phosphate acyltransferase esterifies an acyl-group to the sn-1 position of sn-glycerol 3-phosphate to form 1-acyl-sn-glycerol 3-phosphate (lysophosphatidic acid or LPA). Third, the enzyme 1-acyl-sn-glycerol-3-phosphate acyltransferase converts LPA into phosphatidic acid (PA or 1,2-diacyl-sn-glycerol 3-phosphate) by esterifying an acyl-group to the sn-2 position of the glycerol backbone. PA is then transferred to the inner mitochondrial membrane to continue cardiolipin synthesis. Fourth, magnesium-dependent phosphatidate cytidylyltransferase catalyzes the conversion of PA into CDP-diacylglycerol. Fifth, CDP-diacylglycerol--glycerol-3-phosphate 3-phosphatidyltransferase synthesizes phosphatidylglycerophosphate (PGP). Sixth, phosphatidylglycerophosphatase and protein-tyrosine phosphatase dephosphorylates PGP to form phosphatidylglycerol (PG). Last, cardiolipin synthase catalyzes the synthesis of cardiolipin by transferring a phosphatidyl group from a second CDP-diacylglycerol to PG. It requires a divalent metal cation cofactor.

Reactions and transport:
1. NADH + Dihydroxyacetone phosphate + Hydrogen Ion => NAD + Glycerol 3-phosphate; catalysed by Glycerol-3-phosphate dehydrogenase [NAD(+)], cytoplasmic (GPD1)
2. Oleoyl-CoA + Glycerol 3-phosphate => Coenzyme A + LPA(18:1(9Z)/0:0); catalysed by Glycerol-3-phosphate acyltransferase 1, mitochondrial (GPAM)
3. LPA(18:1(9Z)/0:0) + Oleoyl-CoA => Coenzyme A + PA(18:1(9Z)/18:1(9Z)); catalysed by 1-acyl-sn-glycerol-3-phosphate acyltransferase epsilon (AGPAT5)
4. Cytidine triphosphate + PA(18:1(9Z)/18:1(9Z)) => CDP-DG(18:1(9Z)/18:1(9Z)) + Pyrophosphate; catalysed by Phosphatidate cytidylyltransferase 2 (CDS2); EC 2.7.7.41
5. CDP-DG(18:1(9Z)/18:1(9Z)) + Glycerol 3-phosphate => Cytidine monophosphate + PGP(18:1(9Z)/18:1(9Z)); catalysed by CDP-diacylglycerol--glycerol-3-phosphate 3-phosphatidyltransferase, mitochondrial (PGS1); EC 2.7.8.5
6. Water + PGP(18:1(9Z)/18:1(9Z)) => PG(18:1(9Z)/18:1(9Z)) + Phosphate; catalysed by Phosphatidylglycerophosphatase and protein-tyrosine phosphatase 1 (PTPMT1)
7. CDP-DG(22:5(7Z,10Z,13Z,16Z,19Z)/18:0) + PG(18:1(9Z)/18:1(9Z)) => Cytidine monophosphate + CL(18:1(9Z)/18:1(9Z)/22:5(7Z,10Z,13Z,16Z,19Z)/18:0); catalysed by Cardiolipin synthase (CRLS1)

Linked pathways:
Glycolysis via Dihydroxyacetone phosphate

Proteins:
Phosphatidate cytidylyltransferase 2 (CDS2, O95674); Cardiolipin synthase (CRLS1, Q9UJA2); CDP-diacylglycerol--glycerol-3-phosphate 3-phosphatidyltransferase, mitochondrial (PGS1, Q32NB8); Glycerol-3-phosphate acyltransferase 1, mitochondrial (GPAM, Q9HCL2); Glycerol-3-phosphate dehydrogenase [NAD(+)], cytoplasmic (GPD1, P21695); Phosphatidylglycerophosphatase and protein-tyrosine phosphatase 1 (PTPMT1, Q8WUK0); 1-acyl-sn-glycerol-3-phosphate acyltransferase epsilon (AGPAT5, Q9NUQ2)

Metabolites:
CDP-DG(18:1(9Z)/18:1(9Z)); CDP-DG(22:5(7Z,10Z,13Z,16Z,19Z)/18:0); CL(18:1(9Z)/18:1(9Z)/22:5(7Z,10Z,13Z,16Z,19Z)/18:0); Coenzyme A; Cytidine monophosphate; Cytidine triphosphate; Dihydroxyacetone phosphate; Glycerol 3-phosphate; Hydrogen Ion; LPA(18:1(9Z)/0:0); NAD; NADH; Oleoyl-CoA; PA(18:1(9Z)/18:1(9Z)); PG(18:1(9Z)/18:1(9Z)); PGP(18:1(9Z)/18:1(9Z)); Phosphate; Pyrophosphate; Water

References:
PMID 16678169, PMID 21173190, PMID 22409430, PMID 18238778, PMID 16460752, PMID 24549054, PMID 7772607, PMID 14702039, PMID 17974005